modelJoint_HS_ALL_c400 (opencobra/cobratoolbox): Glutamate Metabolism
Organism: Bacteroides thetaiotaomicron VPI-5482
35 reactions and 50 genes.

1. 5-oxoproline formation in extracellular compartment spontaneous
   BTglu-L -> BTh2o + BT5oxpro  (extracellular space)

2. glutaminase
   BTh2o + BTgln-L -> BTglu-L + BTnh4  (cytosol)
   Genes: BT_2571

3. Glutamate Decarboxylase
   BTh + BTglu-L -> BTco2 + BT4abut  (cytosol)
   Genes: BT_2570

4. glutamate dehydrogenase (NAD)
   BTh2o + BTglu-L + BTnad -> BTh + BTakg + BTnadh + BTnh4  (cytosol)
   Genes: BT_1970 or BT_1973

5. glutamate dehydrogenase (NADP)
   BTh2o + BTglu-L + BTnadp <-> BTh + BTakg + BTnadph + BTnh4  (cytosol)
   Genes: BT_1970

6. glutamate synthase (NADPH)
   BTh + BTakg + BTnadph + BTgln-L -> 2 BTglu-L + BTnadp  (cytosol)
   Genes: BT_0552 and BT_0553

7. puta3
   BTh2o + BTnad + BTglu5sa -> 2 BTh + BTglu-L + BTnadh  (cytosol)
   Genes: BT_3115

8. 5-oxoproline formation in extracellular compartment spontaneous
   FPglu-L -> FPh2o + FP5oxpro  (extracellular space)

9. glutamate racemase
   FPglu-D <-> FPglu-L  (cytosol)
   Genes: FAEPRAA2165_01017

10. glutamine synthetase
   FPglu-L + FPatp + FPnh4 -> FPh + FPpi + FPadp + FPgln-L  (cytosol)
   Genes: FAEPRAA2165_02487 and FAEPRAA2165_02488 and FAEPRAA2165_02489

11. glutamate synthase (NADPH)
   FPh + FPakg + FPnadph + FPgln-L -> 2 FPglu-L + FPnadp  (cytosol)
   Genes: FAEPRAA2165_02188 and FAEPRAA2165_02186 and FAEPRAA2165_02189 and FAEPRAA2165_02500 and FAEPRAA2165_00732

12. glutamate dehydrogenase (NADP)
   FPh2o + FPglu-L + FPnadp <-> FPh + FPakg + FPnadph + FPnh4  (cytosol)
   Genes: FAEPRAA2165_02184

13. glutaminase
   ECgln-L + ECh2o -> ECglu-L + ECnh4  (cytosol)
   Genes: (b1812) or (b0485) or (b1524)

14. Glutamate Decarboxylase
   ECglu-L + ECh -> EC4abut + ECco2  (cytosol)
   Genes: (b3517) or (b1493)

15. glutamate dehydrogenase (NADP)
   ECglu-L + ECh2o + ECnadp <-> ECakg + ECh + ECnadph + ECnh4  (cytosol)
   Genes: b1761

16. glutaminase
   ECgln-L + ECh2o -> ECglu-L + ECnh4  (compartment p)
   Genes: b2957

17. glutaminase
   HPgln-L + HPh2o -> HPglu-L + HPnh4  (cytosol)

18. Glutamate Decarboxylase
   HPglu-L + HPh -> HP4abut + HPco2  (cytosol)
   Genes: HP0422

19. glutamate dehydrogenase (NADP)
   HPglu-L + HPh2o + HPnadp <-> HPakg + HPh + HPnadph + HPnh4  (cytosol)
   Genes: HP0380

20. glutaminase
   KPh2o + KPgln-L -> KPglu-L + KPnh4  (cytosol)
   Genes: KPN_02328 or KPN_01636

21. glutamate dehydrogenase (NAD)
   KPh2o + KPnad + KPglu-L <-> KPh + KPnadh + KPakg + KPnh4  (cytosol)
   Genes: KPN_01210 or KPN_01492

22. glutamate dehydrogenase (NADP)
   KPh2o + KPnadp + KPglu-L <-> KPh + KPnadph + KPakg + KPnh4  (cytosol)
   Genes: KPN_01210 or KPN_01492

23. glutamate synthase (NADPH)
   KPh + KPnadph + KPakg + KPgln-L -> KPnadp + 2 KPglu-L  (cytosol)
   Genes: KPN_03624 and KPN_03625

24. glutaminase
   KPh2o + KPgln-L -> KPnh4 + KPglu-L  (compartment p)
   Genes: KPN_01165

25. glutaminase
   SEh2o + SEgln-L -> SEnh4 + SEglu-L  (cytosol)
   Genes: STM1525

26. glutamate dehydrogenase NADP
   SEh2o + SEnadp + SEglu-L <-> SEh + SEnadph + SEnh4 + SEakg  (cytosol)
   Genes: STM1299

27. glutaminase
   SEh2o + SEgln-L -> SEnh4 + SEglu-L  (compartment p)
   Genes: STM3106

28. glutaminase
   ESgln-L + ESh2o -> ESglu-L + ESnh4  (cytosol)
   Genes: (ECs2521) or (ECs0538) or (ECs2131)

29. Glutamate Decarboxylase
   ESglu-L + ESh -> ES4abut + ESco2  (cytosol)
   Genes: (ECs4397) or (ECs2098)

30. glutamate dehydrogenase (NADP)
   ESglu-L + ESh2o + ESnadp <-> ESakg + ESh + ESnadph + ESnh4  (cytosol)
   Genes: ECs4929

31. glutaminase
   ESgln-L + ESh2o -> ESglu-L + ESnh4  (compartment p)
   Genes: ECs3833

32. glutaminase
   EEgln-L + EEh2o -> EEglu-L + EEnh4  (cytosol)
   Genes: (Z2855) or (Z0606) or (Z2179)

33. Glutamate Decarboxylase
   EEglu-L + EEh -> EE4abut + EEco2  (cytosol)
   Genes: (Z4930) or (Z2215)

34. glutamate dehydrogenase (NADP)
   EEglu-L + EEh2o + EEnadp <-> EEakg + EEh + EEnadph + EEnh4  (cytosol)
   Genes: Z2793

35. glutaminase
   EEgln-L + EEh2o -> EEglu-L + EEnh4  (compartment p)
   Genes: Z4302

Genes: BT_2570, BT_1970, BT_1973, BT_2571, BT_0552, BT_0553, BT_3115, FAEPRAA2165_02487, FAEPRAA2165_02488, FAEPRAA2165_02489, FAEPRAA2165_02184, FAEPRAA2165_01017, FAEPRAA2165_02188, FAEPRAA2165_02186, FAEPRAA2165_02189, FAEPRAA2165_02500, FAEPRAA2165_00732, b3517, b1493, b1761, b1812, b0485, b1524, b2957, HP0422, HP0380, KPN_01210, KPN_01492, KPN_02328, KPN_01636, KPN_01165, KPN_03624, KPN_03625, STM1299, STM1525, STM3106, ECs4397, ECs2098, ECs4929, ECs2521, ECs0538, ECs2131, ECs3833, Z4930, Z2215, Z2793, Z2855, Z0606, Z2179, Z4302